Pathway: Protein processing in endoplasmic reticulum - Saccharolobus solfataricus SARC-C
KEGG pathway ssof04141
Organism: Saccharolobus solfataricus SARC-C (Prokaryotes > Archaea > Thermoproteota > Saccharolobus)
Projected from a reference pathway through KEGG orthologs, so not all of it need apply to this organism.
Class: Genetic Information Processing > Folding, sorting and degradation

[Genes]
  SULC_2056: peptide transporter [K07151; EC 2.4.99.18]
  SULC_1191: AAA family ATPase [K13525]
  SULC_1440: AAA family ATPase [K13525]
  SULC_0223: Hsp20/alpha crystallin family protein [K13993]
  SULC_0408: Hsp20/alpha crystallin family protein [K13993]
  SULC_2055: translation initiation factor IF-2 subunit alpha [K03237]
